Glyoxylate Metabolism in an organism or community that the file does not name
Subsystem of SRR9222405.asm1 (Gibbons-Lab/2021_microbiome_course_data), a genome-scale metabolic model of an organism or community that the file does not name. It holds 3 reactions and 7 genes.
The model file names no subsystems; reactions are grouped by the subsystem or pathway that their identifiers have in BiGG, VMH, KEGG or MetaCyc, so a group may be only a fragment of its pathway.

1. Glycerate kinase, EC 2.7.1.31
   ATP + (R)-Glycerate → 3-Phospho-D-glycerate + ADP + H+  (cytosol)
   Genes: k141_199_136 or k141_199_192 or k141_456_66

2. Glycolate dehydrogenase (NAD), EC 1.1.1.26, 1.1.1.29, 1.1.1.79
   Glyoxylate + H+ + NADH → Glycolate + NAD+  (cytosol)
   Genes: k141_199_17 or k141_364_3 or k141_434_166 or k141_67_6

3. Glycolate dehydrogenase (NADP), EC 1.1.1.79
   Glyoxylate + H+ + NADPH → Glycolate + NADP+  (cytosol)
   Genes: k141_199_17 or k141_67_6